Mismatch repair - Hydrogenophaga sp. PAMC20947
KEGG pathway hyc03430
Organism: Hydrogenophaga sp. PAMC20947 (Prokaryotes > Bacteria > Betaproteobacteria > Hydrogenophaga)
Genes are placed on KEGG's reference pathway by orthology. The organism may not use every step.
Class: Genetic Information Processing > Replication and repair

DNA mismatch repair (MMR) is a highly conserved biological pathway that plays a key role in maintaining genomic stability. MMR corrects DNA mismatches generated during DNA replication, thereby preventing mutations from becoming permanent in dividing cells. MMR also suppresses homologous recombination and was recently shown to play a role in DNA damage signaling. Defects in MMR are associated with genome-wide instability, predisposition to certain types of cancer including HNPCC, resistance to certain chemotherapeutic agents, and abnormalities in meiosis and sterility in mammalian systems. The Escherichia coli MMR pathway has been extensively studied and is well characterized. In E. coli, the mismatch-activated MutS-MutL-ATP complex licenses MutH to incise the nearest unmethylated GATC sequence. UvrD and an exonuclease generate a gap. This gap is filled by pol III and DNA ligase. The GATC sites are then methylated by Dam. Several human MMR proteins have been identified based on their homology to E. coli MMR proteins. These include human homologs of MutS and MutL. Although E. coli MutS and MutL proteins are homodimers, human MutS and MutL homologs are heterodimers. The role of hemimethylated dGATC sites as a signal for strand discrimination is not conserved from E. coli to human. Human MMR is presumed to be nick-directed in vivo, and is thought to discriminate daughter and template strands using a strand-specific nick.

Genes:
mutS (E5678_09625): DNA mismatch repair protein MutS [K03555]
mutL (E5678_07895): DNA mismatch repair endonuclease MutL [K03572]
E5678_07825: DNA helicase II [K03657; EC 5.6.2.4]
xseA (E5678_04370): exodeoxyribonuclease VII large subunit [K03601; EC 3.1.11.6]
xseB (E5678_07735): exodeoxyribonuclease VII small subunit [K03602; EC 3.1.11.6]
recJ (E5678_21565): single-stranded-DNA-specific exonuclease RecJ [K07462; EC 3.1.-.-]
ssb (E5678_19095): single-stranded DNA-binding protein [K03111]
dnaE (E5678_02620): DNA polymerase III subunit alpha [K02337; EC 2.7.7.7]
E5678_17575: DNA polymerase III subunit beta [K02338; EC 2.7.7.7]
E5678_06155: DNA polymerase III subunit gamma/tau [K02343; EC 2.7.7.7]
E5678_19325: DNA polymerase III subunit delta [K02340; EC 2.7.7.7]
E5678_05815: DNA polymerase III subunit delta' [K02341; EC 2.7.7.7]
dnaQ (E5678_06550): DNA polymerase III subunit epsilon [K02342; EC 2.7.7.7]
E5678_07170: DNA polymerase III subunit epsilon [K02342; EC 2.7.7.7]
E5678_15035: DNA polymerase III subunit epsilon [K02342; EC 2.7.7.7]
E5678_17285: 3'-5' exonuclease [K02342; EC 2.7.7.7]
E5678_20175: 3'-5' exonuclease [K02342; EC 2.7.7.7]
E5678_05125: DNA polymerase III subunit chi [K02339; EC 2.7.7.7]
ligA (E5678_06035): NAD-dependent DNA ligase LigA [K01972; EC 6.5.1.2]
